Phenylalanine, tyrosine and tryptophan biosynthesis - Bacillus velezensis CAU B946
KEGG pathway baq00400
Organism: Bacillus velezensis CAU B946 (Prokaryotes > Bacteria > Bacilli > Bacillus)
Genes are placed on KEGG's reference pathway by orthology. The organism may not use every step.
Class: Metabolism > Amino acid metabolism

## Shikimate pathway, phosphoenolpyruvate + erythrose-4P => chorismate (module M00022, complete in this genome)
Step 1: Phosphoenolpyruvate + D-Erythrose 4-phosphate => 2-Dehydro-3-deoxy-D-arabino-heptonate 7-phosphate. Phosphoenolpyruvate + D-Erythrose 4-phosphate + H2O <=> 2-Dehydro-3-deoxy-D-arabino-heptonate 7-phosphate + Orthophosphate (R01826, EC 2.5.1.54). Catalysed by 3-deoxy-7-phosphoheptulonate synthase / chorismate mutase: aroA (BACAU_2703).
Step 2: 2-Dehydro-3-deoxy-D-arabino-heptonate 7-phosphate => 3-Dehydroquinate. 2-Dehydro-3-deoxy-D-arabino-heptonate 7-phosphate <=> 3-Dehydroquinate + Orthophosphate (R03083, EC 4.2.3.4). Catalysed by 3-dehydroquinate synthase: aroB (BACAU_2094).
Step 3: 3-Dehydroquinate <=> 3-Dehydroshikimate. 3-Dehydroquinate <=> 3-Dehydroshikimate + H2O (R03084, EC 4.2.1.10). Catalysed by 3-dehydroquinate dehydratase I: aroD (BACAU_0779).
Step 4: 3-Dehydroshikimate <=> Shikimate. Shikimate + NADP+ <=> 3-Dehydroshikimate + NADPH + H+ (R02413, EC 1.1.1.25). Catalysed by shikimate dehydrogenase: aroE5 (BACAU_2409).
Step 5: Shikimate => Shikimate 3-phosphate. ATP + Shikimate <=> ADP + Shikimate 3-phosphate (R02412, EC 2.7.1.71). Catalysed by shikimate kinase: aroK (BACAU_0284).
Step 6: Shikimate 3-phosphate <=> 5-O-(1-Carboxyvinyl)-3-phosphoshikimate. Phosphoenolpyruvate + Shikimate 3-phosphate <=> Orthophosphate + 5-O-(1-Carboxyvinyl)-3-phosphoshikimate (R03460, EC 2.5.1.19). Catalysed by 3-phosphoshikimate 1-carboxyvinyltransferase: aroE3 (BACAU_2084).
Step 7: 5-O-(1-Carboxyvinyl)-3-phosphoshikimate => Chorismate. 5-O-(1-Carboxyvinyl)-3-phosphoshikimate <=> Chorismate + Orthophosphate (R01714, EC 4.2.3.5). Catalysed by chorismate synthase: aroF (BACAU_2095).

## Tryptophan biosynthesis, chorismate => tryptophan (module M00023, partly present)
Step 1: Chorismate => Anthranilate. Chorismate + Ammonia <=> Anthranilate + Pyruvate + H2O (R00985, EC 4.1.3.27). Catalysed by anthranilate synthase component I: trpE (BACAU_2092). Alternatively: Chorismate + L-Glutamine <=> Anthranilate + Pyruvate + L-Glutamate (R00986, EC 4.1.3.27). Catalysed by anthranilate synthase component I: trpE.
Step 2: Anthranilate <=> N-(5-Phospho-D-ribosyl)anthranilate. N-(5-Phospho-D-ribosyl)anthranilate + Diphosphate <=> Anthranilate + 5-Phospho-alpha-D-ribose 1-diphosphate (R01073, EC 2.4.2.18). Catalysed by anthranilate phosphoribosyltransferase: trpD (BACAU_2091).
Step 3: N-(5-Phospho-D-ribosyl)anthranilate <=> 1-(2-Carboxyphenylamino)-1-deoxy-D-ribulose 5-phosphate (R03509, EC 5.3.1.24). Catalysed by phosphoribosylanthranilate isomerase: trpF (BACAU_2089).
Step 4: 1-(2-Carboxyphenylamino)-1-deoxy-D-ribulose 5-phosphate <=> Indoleglycerol phosphate. 1-(2-Carboxyphenylamino)-1-deoxy-D-ribulose 5-phosphate <=> Indoleglycerol phosphate + CO2 + H2O (R03508, EC 4.1.1.48). Catalysed by indole-3-glycerol phosphate synthase: trpC (BACAU_2090).
Step 5: Indoleglycerol phosphate <=> L-Tryptophan. L-Serine + Indoleglycerol phosphate <=> L-Tryptophan + D-Glyceraldehyde 3-phosphate + H2O (R02722, EC 4.2.1.20). Catalysed by tryptophan synthase alpha chain: trpA (BACAU_2087); tryptophan synthase beta chain: trpB (BACAU_2088).

## Phenylalanine biosynthesis, chorismate => phenylpyruvate => phenylalanine (module M00024, partly present)
Step 1: Chorismate <=> Prephenate (R01715, EC 5.4.99.5). Catalysed by chorismate mutase: aroH (BACAU_2093); chorismate mutase: pheB (BACAU_2512); 3-deoxy-7-phosphoheptulonate synthase / chorismate mutase: aroA.
Step 2: Prephenate => Phenylpyruvate. Prephenate <=> Phenylpyruvate + H2O + CO2 (R01373, EC 4.2.1.51). Catalysed by prephenate dehydratase: pheA (BACAU_2511).
Step 3: Phenylpyruvate <=> L-Phenylalanine. L-Phenylalanine + 2-Oxoglutarate <=> Phenylpyruvate + L-Glutamate (R00694, EC 2.6.1.1, 2.6.1.9). Catalysed by aspartate aminotransferase: aspB (BACAU_2060); histidinol-phosphate aminotransferase: hisC (BACAU_2086); aspartate aminotransferase: yhdR (BACAU_0940).

## Tyrosine biosynthesis, chorismate => HPP => tyrosine (module M00025, partly present)
Step 1: Chorismate <=> Prephenate. Reaction R01715 (aroH, pheB, aroA), as in step 1 of module M00024.
Step 2: Prephenate <=> 3-(4-Hydroxyphenyl)pyruvate. Prephenate + NAD+ <=> 3-(4-Hydroxyphenyl)pyruvate + CO2 + NADH + H+ (R01728, EC 1.3.1.12). Catalysed by prephenate dehydrogenase: tyrA (BACAU_2085).
Step 3: 3-(4-Hydroxyphenyl)pyruvate <=> L-Tyrosine. L-Tyrosine + 2-Oxoglutarate <=> 3-(4-Hydroxyphenyl)pyruvate + L-Glutamate (R00734, EC 2.6.1.1, 2.6.1.9). Catalysed by aspartate aminotransferase: aspB; histidinol-phosphate aminotransferase: hisC; aspartate aminotransferase: yhdR.

## Further reactions
  L-Arogenate => L-Phenylalanine. L-Arogenate <=> L-Phenylalanine + H2O + CO2 (R00691, EC 4.2.1.51). Catalysed by prephenate dehydratase: pheA.
  Indoleglycerol phosphate <=> Indole. Indoleglycerol phosphate <=> Indole + D-Glyceraldehyde 3-phosphate (R02340, EC 4.2.1.20). Catalysed by tryptophan synthase alpha chain: trpA; tryptophan synthase beta chain: trpB.
  Indole => L-Tryptophan. L-Serine + Indole <=> L-Tryptophan + H2O (R00674, EC 4.2.1.20). Catalysed by tryptophan synthase alpha chain: trpA; tryptophan synthase beta chain: trpB.

## Modules complete in this genome
  Shikimate pathway, phosphoenolpyruvate + erythrose-4P => chorismate (M00022)
